Nucleotides and nucleic acids in an organism or community that the file does not name
Subsystem of SRR9220388.asm1 (Gibbons-Lab/2021_microbiome_course_data), a genome-scale metabolic model of an organism or community that the file does not name. It holds 5 reactions and 5 genes.
The model file names no subsystems; reactions are grouped by the subsystem or pathway that their identifiers have in BiGG, VMH, KEGG or MetaCyc, so a group may be only a fragment of its pathway.

1. 3  nucleotidase  guanosine 3  phosphate, EC 3.1.3.6
   Guanosine 3 phosphate + H2O ⇌ Guanosine + Phosphate  (cytosol)
   Genes: k141_1500_77
   Rhea 27862, 27863; KEGG R02148; MetaNetX MNXR94936

2. Deoxycytidine kinase, EC 2.7.1.145, 2.7.1.213, 2.7.1.74
   ATP + Deoxycytidine → ADP + DCMP + H+  (cytosol)
   Genes: k141_2693_7
   Rhea 46040, 46041; KEGG R01666; MetaNetX MNXR95433

3. Phosphoribosylformylglycinamidine synthase, EC 6.3.5.3
   ATP + N2-Formyl-N1-(5-phospho-D-ribosyl)glycinamide + L-Glutamine + H2O → ADP + 2-(Formamido)-N1-(5-phospho-D-ribosyl)acetamidine + L-Glutamate + 2 H+ + Phosphate  (cytosol)
   Genes: k141_1644_15
   Rhea 17129, 17130; MetaNetX MNXR138721

4. Phosphoribosylaminoimidazole synthetase, EC 6.3.3.1
   ATP + 2-(Formamido)-N1-(5-phospho-D-ribosyl)acetamidine → ADP + 5-amino-1-(5-phospho-D-ribosyl)imidazole + H+ + Phosphate  (cytosol)
   Genes: k141_786_220
   Rhea 23032, 23033; MetaNetX MNXR138720

5. Uricase, EC 1.7.3.3
   2 H2O + O2 + Urate → Allantoin + CO2 + Hydrogen peroxide  (cytosol)
   Genes: k141_456_62
   Rhea 30651, 30652; MetaNetX MNXR105159